One subsystem of sve_target_model_sco_complete (kaist-sbml/gem), a genome-scale metabolic model of an organism or community that the file does not name: 4 reactions and 11 genes.

1. rxn02261
   H+ + 3-hydroxypropanoate + CoA ⇌ 3-hydroxypropanoyl-CoA(4-) + H2O  (cytoplasm)
   Genes: SVEN_RS00970 or SVEN_RS27660

2. 3-Hydroxypropionyl-CoA hydro-lyase
   H2O + acryloyl-CoA(4-) ⇌ 3-hydroxypropanoyl-CoA(4-)  (cytoplasm)
   Genes: SVEN_RS28785 or SVEN_RS02310 or SVEN_RS27670 or SVEN_RS15340 or SVEN_RS08145 or SVEN_RS01330 or SVEN_RS00115

3. primary-amine oxidase
   propane-1,3-diamine + O2 + H2O ⇌ Hydrogen peroxide + Ammonium + 3-ammoniopropanal  (cytoplasm)
   Genes: SVEN_RS29280

4. 3-aminopropanal:NAD+ oxidoreductase
   3-ammoniopropanal + H2O + NAD+ ⇌ beta-Alanine + 2 H+ + NADH  (cytoplasm)
   Genes: SVEN_RS17835

Subsystem: beta-Alanine metabolism